A KEGG organism pathway
Organism: Mycobacteroides abscessus subsp. massiliense GO 06 (Prokaryotes > Bacteria > Actinomycetota > Mycobacteroides)
The steps and any description are KEGG's general ones. This genome's genes are matched to them by orthology.

[Reactions]
* Daidzin => Daidzein. Daidzin + H2O <=> Daidzein + beta-D-Glucose (R13051, EC 3.2.1.21). Catalysed by beta-glucosidase: MYCMA_1752.
* Genistin => Genistein. Genistin + H2O <=> Genistein + beta-D-Glucose (R13052, EC 3.2.1.21). Catalysed by beta-glucosidase: MYCMA_1752.
* Isoquercitrin => Quercetin. Isoquercitrin + H2O <=> Quercetin + beta-D-Glucose (R13065, EC 3.2.1.21). Catalysed by beta-glucosidase: MYCMA_1752.
* Naringenin 7-O-beta-D-glucoside => Naringenin. Naringenin 7-O-beta-D-glucoside + H2O <=> Naringenin + beta-D-Glucose (R13081, EC 3.2.1.21). Catalysed by beta-glucosidase: MYCMA_1752.

The pathway described above: Degradation of flavonoids - Mycobacteroides abscessus subsp. massiliense GO 06
KEGG pathway mmv00946
Class: Metabolism > Biosynthesis of other secondary metabolites
